Ethylbenzene degradation in Streptomyces sp. PAMC26508
Subsystem of Path2Models BMID000000142637, a genome-scale metabolic model of Streptomyces sp. PAMC26508. It holds 1 reaction and 1 gene.
The model assigns no subsystems; reactions are grouped by the KEGG pathway of their KEGG reaction, so a group may be only a fragment of its pathway. Arrows are two-way because the pipeline did not curate directions.

- H(+) + NADH(2-) + ethylbenzene + dioxygen <-> cis-1,2-dihydro-3-ethylcatechol + NAD(+) in the intracellular. R05440 (EC 1.14.12.-), encoded by F750_1782.